AGORA2 Escherichia coli DEC1D: Vitamin B12 metabolism
Organism: Escherichia coli DEC1D
21 reactions and 14 genes.

reaction | equation | compartment | EC | gene rule | PMID
adenosylcobinamide-phosphate synthase | adenosyl-cobyric acid + 1-Aminopropan-2-ol + ATP -> Adenosyl cobinamide + ADP + H+ + phosphate | cytosol | 6.3.1.10 | 868136.3.1776.peg | -
Adenosyl cobinamide kinase | Adenosyl cobinamide + ATP -> Adenosyl cobinamide phosphate + ADP + H+ | cytosol | 2.7.1.156 | BC41_RS11225 or (WP_000951866.1 or BC41_RS21280) | -
Adenosyl cobinamide phosphate guanyltransferase | Adenosyl cobinamide phosphate + GTP + H+ -> Adenosine-GDP-cobinamide + Diphosphate | cytosol | 2.7.1.156 | 868136.3.2846_35.peg | -
Adenosylcobalamin 5-phosphate synthase | Adenosine-GDP-cobinamide + N1-(alpha-D-ribosyl)-5,6-dimethylbenzimidazole -> Adenosylcobalamin + GMP + H+ | cytosol | 3.1.3.73 | 868136.3.2845_37.peg | -
cob(I)alamin adenosyltransferase | ATP + Cob(I)alamin + H+ <-> Adenosylcobalamin + triphosphate(5-) | cytosol | 2.5.1.17 | - | -
Cobinamide adenyltransferase | ATP + Cobinamide + H+ <-> Adenosyl cobinamide + triphosphate(5-) | cytosol | 2.5.1.17 | BC41_RS14555 | -
Adenosyl cobinamide kinase (GTP) | Adenosyl cobinamide + GTP -> Adenosyl cobinamide phosphate + GDP + H+ | cytosol | 2.7.1.156 | BC41_RS11225 or (BC41_RS21280 or WP_000951866.1) | -
adenosylcobinamide-phosphate synthase | adenosyl-cobyric acid + D-1-Aminopropan-2-ol O-phosphate + ATP -> Adenosyl cobinamide phosphate + ADP + H+ + phosphate | cytosol | 6.3.1.10 | 868136.3.1776.peg | -
NADH cobIIalamin oxidoreductase | 2 Cob(I)alamin + H+ + NAD+ <-> 2 Cob(II)alamin + NADH | cytosol | 1.16.1.4 | BC41_RS11135 | -
precorrin-4 C11-methyltransferase | S-Adenosyl-L-methionine + cobalt-precorrin 4 -> S-Adenosyl-L-homocysteine + cobalt-precorrin 5 + H+ | cytosol | 2.1.1.133 | - | -
S adenosyl L methionine precorrin 1 C methyltransferase | S-Adenosyl-L-methionine + Precorrin 1 <-> S-Adenosyl-L-homocysteine + dihydrosirohydrochlorin | cytosol | - | BC41_RS04540 | -
S adenosyl L methionine uroporphyrinogen III C methyltransferase | S-Adenosyl-L-methionine + Uroporphyrinogen III <-> S-Adenosyl-L-homocysteine + H+ + Precorrin 1 | cytosol | - | BC41_RS04540 | -
sirohydrochlorin dehydrogenase (NAD) | dihydrosirohydrochlorin + NAD+ -> H+ + NADH + sirohydrochlorin | cytosol | 1.3.1.76, 2.1.1.107 | - | -
sirohydrochlorin ferrochelatase | Fe2+ + sirohydrochlorin -> 3 H+ + Siroheme | cytosol | 2.1.1.107, 1.3.1.76, 4.99.1.4 | BC41_RS04540 | -
precorrin-5 C1-methyltransferase | S-Adenosyl-L-methionine + cobalt-precorrin 5 + H2O -> Acetaldehyde + S-Adenosyl-L-homocysteine + cobalt-precorrin 6 + H+ | cytosol | 2.1.1.- | - | -
Oxygen Independent coproporphyrinogen-III oxidase | 2 S-Adenosyl-L-methionine + Coproporphyrinogen III -> 2 CO2 + 2 5-Deoxyadenosine + 2 L-methionine + Protoporphyrinogen IX | cytosol | 1.3.99.22 | BC41_RS01200 | -
protoporphyrinogen oxidase (anaerobic) | 3 Fumarate + Protoporphyrinogen IX -> Protoporphyrin + 3 Succinate | cytosol | 1.3.3.4 | BC41_RS01285 | -
cob(II)yrinic acid a,c-diamide reductase | 2 Cob(II)yrinate a,c diamide + NADH -> 2 Cob(I)yrinate a,c diamide + H+ + NAD+ | cytosol | 1.16.8.1 | - | -
cob(I)yrinic acid a,c-diamide adenosyltransferase | ATP + Cob(I)yrinate a,c diamide + H+ -> Adenosyl cobyrinate diamide + triphosphate(5-) | cytosol | 2.5.1.17 | 868136.3.2102_29.peg or 868136.3.2863_31.peg | -
L threonine kinase | ATP + L-threonine -> ADP + H+ + L-Threonine O-3-phosphate | cytosol | 2.7.1.177 | - | -
alpha-ribazole 5-phosphate phosphatase | N1-(5-Phospho-alpha-D-ribosyl)-5,6-dimethylbenzimidazole + H2O -> phosphate + N1-(alpha-D-ribosyl)-5,6-dimethylbenzimidazole | cytosol | 3.1.3.- | BC41_RS18690 | -